AGORA2 Escherichia coli XH001: Transport, periplasmatic (part 4 of 6)
Organism: Escherichia coli XH001
1140 reactions.

569. Glycyl-L-aspartate transport via ABC system, periplasmatic (GLYASPabcpp)
   ATP [cytosol] + Glycyl-L-aspartate [periplasm] + H2O [cytosol] -> ADP [cytosol] + Glycyl-L-aspartate [cytosol] + H+ [cytosol] + phosphate [cytosol]

570. glycine betaine diffusion extracellular to periplasm (GLYBtex)
   glycine betaine [extracellular space] <-> glycine betaine [periplasm]

571. Glycine betaine transport via ABC system, periplasmatic (GLYBabcpp)
   ATP [cytosol] + glycine betaine [periplasm] + H2O [cytosol] -> ADP [cytosol] + glycine betaine [cytosol] + H+ [cytosol] + phosphate [cytosol]

572. Glycine betaine transport via proton symport, reversible, periplasmatic (GLYBt2rpp)
   glycine betaine [periplasm] + H+ [periplasm] <-> glycine betaine [cytosol] + H+ [cytosol]

573. Glycerol 3-phosphate diffusion extracellular to periplasm (GLYC3Ptex)
   Glycerol 3-phosphate [extracellular space] <-> Glycerol 3-phosphate [periplasm]

574. sn-Glycerol 3-phosphate transport via ABC system, periplasmatic (GLYC3Pabcpp), EC 3.6.3.20
   ATP [cytosol] + Glycerol 3-phosphate [periplasm] + H2O [cytosol] -> ADP [cytosol] + Glycerol 3-phosphate [cytosol] + H+ [cytosol] + phosphate [cytosol]

575. glycerol-3-phosphate transport in via proton symport irreversible, periplasmatic (GLYC3Ptipp)
   Glycerol 3-phosphate [periplasm] + H+ [periplasm] -> Glycerol 3-phosphate [cytosol] + H+ [cytosol]

576. glycolate diffusion extracellular to periplasm (GLYCLTtex)
   glycolate [extracellular space] <-> glycolate [periplasm]

577. glycolate transport via proton symport, reversible, periplasmatic (GLYCLTt2rpp)
   glycolate [periplasm] + H+ [periplasm] <-> glycolate [cytosol] + H+ [cytosol]

578. Gly-Cys diffusion extracellular to periplasm (GLYCYStex)
   Gly-Cys [extracellular space] <-> Gly-Cys [periplasm]

579. Gly-Cys ABC transporter, periplasmatic (GLYCYSabcpp)
   ATP [cytosol] + Gly-Cys [periplasm] + H2O [cytosol] -> ADP [cytosol] + Gly-Cys [cytosol] + H+ [cytosol] + phosphate [cytosol]

580. Glycerol diffusion extracellular to periplasm (GLYCtex)
   Glycerol [extracellular space] <-> Glycerol [periplasm]

581. Glycerol Transport via Channel, periplasmatic (GLYCtpp)
   Glycerol [cytosol] <-> Glycerol [periplasm]

582. Glycyl-L-glutamine diffusion extracellular to periplasm (GLYGLNtex)
   Glycyl-L-glutamine [extracellular space] <-> Glycyl-L-glutamine [periplasm]

583. Glycyl-L-glutamine transport via ABC system, periplasmatic (GLYGLNabcpp)
   ATP [cytosol] + Glycyl-L-glutamine [periplasm] + H2O [cytosol] -> ADP [cytosol] + Glycyl-L-glutamine [cytosol] + H+ [cytosol] + phosphate [cytosol]

584. Glycyl-L-glutamate diffusion extracellular to periplasm (GLYGLUtex)
   Glycyl-L-glutamate [extracellular space] <-> Glycyl-L-glutamate [periplasm]

585. Glycyl-L-glutamate transport via ABC system, periplasmatic (GLYGLUabcpp)
   ATP [cytosol] + Glycyl-L-glutamate [periplasm] + H2O [cytosol] -> ADP [cytosol] + Glycyl-L-glutamate [cytosol] + H+ [cytosol] + phosphate [cytosol]

586. Glycylleucine diffusion extracellular to periplasm (GLYLEUtex)
   Glycylleucine [extracellular space] <-> Glycylleucine [periplasm]

587. Transport of Glycylleucine by the Apical Pept1 Amino Acid Transporters, periplasmatic (GLYLEUPEPT1tcpp)
   Glycylleucine [periplasm] + H+ [periplasm] -> Glycylleucine [cytosol] + H+ [cytosol]

588. Glycyl-L-methionine diffusion extracellular to periplasm (GLYMETtex)
   Glycyl-L-methionine [extracellular space] <-> Glycyl-L-methionine [periplasm]

589. Glycyl-L-methionine transport via ABC system, periplasmatic (GLYMETabcpp)
   ATP [cytosol] + Glycyl-L-methionine [periplasm] + H2O [cytosol] -> ADP [cytosol] + Glycyl-L-methionine [cytosol] + H+ [cytosol] + phosphate [cytosol]

590. Glycylphenylalanine diffusion extracellular to periplasm (GLYPHEtex)
   Glycylphenylalanine [extracellular space] <-> Glycylphenylalanine [periplasm]

591. Glycyl-L-phenylalanine transport via ABC system, periplasmatic (GLYPHEabcpp)
   ATP [cytosol] + Glycylphenylalanine [periplasm] + H2O [cytosol] -> ADP [cytosol] + Glycylphenylalanine [cytosol] + H+ [cytosol] + phosphate [cytosol]

592. Glycylproline diffusion extracellular to periplasm (GLYPROtex)
   Glycylproline [extracellular space] <-> Glycylproline [periplasm]

593. Glycyl-L-proline transport via ABC system, periplasmatic (GLYPROabcpp)
   ATP [cytosol] + Glycylproline [periplasm] + H2O [cytosol] -> ADP [cytosol] + Glycylproline [cytosol] + H+ [cytosol] + phosphate [cytosol]

594. Glycyl-L-tyrosine diffusion extracellular to periplasm (GLYTYRtex)
   Glycyl-L-tyrosine [extracellular space] <-> Glycyl-L-tyrosine [periplasm]

595. Glycyl-L-tyrosine transport via ABC system, periplasmatic (GLYTYRabcpp)
   ATP [cytosol] + Glycyl-L-tyrosine [periplasm] + H2O [cytosol] -> ADP [cytosol] + Glycyl-L-tyrosine [cytosol] + H+ [cytosol] + phosphate [cytosol]

596. Glycine diffusion extracellular to periplasm (GLYtex)
   Glycine [extracellular space] <-> Glycine [periplasm]

597. Glycine Reversible Transport via Proton Symport, periplasmatic (GLYt2rpp)
   Glycine [periplasm] + H+ [periplasm] <-> Glycine [cytosol] + H+ [cytosol]

598. Gemfibrozil 1-O-Beta-Glucuronide diffusion extracellular to periplasm (GMFL_GLCtex)
   Gemfibrozil 1-O-Beta-Glucuronide [extracellular space] <-> Gemfibrozil 1-O-Beta-Glucuronide [periplasm]

599. Glucuronate transport in via proton symport Gemfibrozil 1-O-Beta-Glucuronide, periplasmatic (GMFL_GLCt2pp)
   Gemfibrozil 1-O-Beta-Glucuronide [periplasm] + H+ [periplasm] -> Gemfibrozil 1-O-Beta-Glucuronide [cytosol] + H+ [cytosol]

600. M3 Glucuronide diffusion extracellular to periplasm (GMFL_MIII_GLCtex)
   M3 Glucuronide [extracellular space] <-> M3 Glucuronide [periplasm]

601. Glucuronate transport in via proton symport M3 Glucuronide, periplasmatic (GMFL_MIII_GLCt2pp)
   M3 Glucuronide [periplasm] + H+ [periplasm] -> M3 Glucuronide [cytosol] + H+ [cytosol]

602. beta-glucuronidase reaction product export Gemfibrozil M3 (Benzoic Acid Metabolite), periplasmatic (GMFL_MIIItepp)
   Gemfibrozil M3 (Benzoic Acid Metabolite) [cytosol] -> Gemfibrozil M3 (Benzoic Acid Metabolite) [periplasm]

603. Gemfibrozil M3 (Benzoic Acid Metabolite) diffusion extracellular to periplasm (GMFL_MIIItex)
   Gemfibrozil M3 (Benzoic Acid Metabolite) [extracellular space] <-> Gemfibrozil M3 (Benzoic Acid Metabolite) [periplasm]

604. M2 Glucuronide diffusion extracellular to periplasm (GMFL_MII_GLCtex)
   M2 Glucuronide [extracellular space] <-> M2 Glucuronide [periplasm]

605. Glucuronate transport in via proton symport M2 Glucuronide, periplasmatic (GMFL_MII_GLCt2pp)
   M2 Glucuronide [periplasm] + H+ [periplasm] -> M2 Glucuronide [cytosol] + H+ [cytosol]

606. beta-glucuronidase reaction product export Gemfibrozil M2 (Benzyl Alcohol Metabolite), periplasmatic (GMFL_MIItepp)
   Gemfibrozil M2 (Benzyl Alcohol Metabolite) [cytosol] -> Gemfibrozil M2 (Benzyl Alcohol Metabolite) [periplasm]

607. Gemfibrozil M2 (Benzyl Alcohol Metabolite) diffusion extracellular to periplasm (GMFL_MIItex)
   Gemfibrozil M2 (Benzyl Alcohol Metabolite) [extracellular space] <-> Gemfibrozil M2 (Benzyl Alcohol Metabolite) [periplasm]

608. M1 Glucuronide diffusion extracellular to periplasm (GMFL_MI_GLCtex)
   M1 Glucuronide [extracellular space] <-> M1 Glucuronide [periplasm]

609. Glucuronate transport in via proton symport M1 Glucuronide, periplasmatic (GMFL_MI_GLCt2pp)
   M1 Glucuronide [periplasm] + H+ [periplasm] -> M1 Glucuronide [cytosol] + H+ [cytosol]

610. beta-glucuronidase reaction product export Gemfibrozil M1 (4-Ring Hydroxylated Metabolite), periplasmatic (GMFL_MItepp)
   Gemfibrozil M1 (4-Ring Hydroxylated Metabolite) [cytosol] -> Gemfibrozil M1 (4-Ring Hydroxylated Metabolite) [periplasm]

611. Gemfibrozil M1 (4-Ring Hydroxylated Metabolite) diffusion extracellular to periplasm (GMFL_MItex)
   Gemfibrozil M1 (4-Ring Hydroxylated Metabolite) [extracellular space] <-> Gemfibrozil M1 (4-Ring Hydroxylated Metabolite) [periplasm]

612. beta-glucuronidase reaction product export Gemfibrozil, periplasmatic (GMFLtepp)
   Gemfibrozil [cytosol] -> Gemfibrozil [periplasm]

613. Gemfibrozil diffusion extracellular to periplasm (GMFLtex)
   Gemfibrozil [extracellular space] <-> Gemfibrozil [periplasm]

614. Guanosine diffusion extracellular to periplasm (GSNtex)
   Guanosine [extracellular space] <-> Guanosine [periplasm]

615. Guanosine Transport in via Proton Symport Reversible, periplasmatic (GSNt2rpp)
   Guanosine [periplasm] + H+ [periplasm] <-> Guanosine [cytosol] + H+ [cytosol]

616. glucuronide-thiomethyl-acetaminophen conjugate diffusion extracellular to periplasm (GTACMPtex)
   glucuronide-thiomethyl-acetaminophen conjugate [extracellular space] <-> glucuronide-thiomethyl-acetaminophen conjugate [periplasm]

617. Glucuronate transport in via proton symport glucuronide-thiomethyl-acetaminophen conjugate, periplasmatic (GTACMPt2pp)
   glucuronide-thiomethyl-acetaminophen conjugate [periplasm] + H+ [periplasm] -> glucuronide-thiomethyl-acetaminophen conjugate [cytosol] + H+ [cytosol]

618. Water diffusion extracellular to periplasm (H2Otex)
   H2O [extracellular space] <-> H2O [periplasm]

619. H2O Transport via Diffusion, periplasmatic (H2Otpp)
   H2O [periplasm] <-> H2O [cytosol]

620. hydrogen transport, periplasmatic (H2tdpp)
   Hydrogen [cytosol] <-> Hydrogen [periplasm]

621. Hydrogen diffusion extracellular to periplasm (H2tex)
   Hydrogen [extracellular space] <-> Hydrogen [periplasm]

622. Hexadecanoate (n-C16:0) diffusion extracellular to periplasm (HDCAtex)
   Hexadecanoate (n-C16:0) [extracellular space] <-> Hexadecanoate (n-C16:0) [periplasm]

623. Hexadecanoate transport via proton symport, periplasmatic (HDCAt2pp)
   H+ [periplasm] + Hexadecanoate (n-C16:0) [periplasm] -> H+ [cytosol] + Hexadecanoate (n-C16:0) [cytosol]

624. hexanesulfonate diffusion extracellular to periplasm (HEXStex)
   hexanesulfonate [extracellular space] <-> hexanesulfonate [periplasm]

625. hexanesulfonate transport via ABC system, periplasmatic (HEXSabcpp)
   ATP [cytosol] + H2O [cytosol] + hexanesulfonate [periplasm] -> ADP [cytosol] + H+ [cytosol] + hexanesulfonate [cytosol] + phosphate [cytosol]

626. Mercury (Hg+2) ABC transporter, periplasmatic (HG2abcpp)
   ATP [cytosol] + H2O [cytosol] + Hg2+ [cytosol] -> ADP [cytosol] + H+ [cytosol] + Hg2+ [periplasm] + phosphate [cytosol]

627. Hg2+ diffusion extracellular to periplasm (HG2tex)
   Hg2+ [extracellular space] <-> Hg2+ [periplasm]

628. L-histidine diffusion extracellular to periplasm (HIS_Ltex)
   L-histidine [extracellular space] <-> L-histidine [periplasm]

629. Transport of L-Histidine by Y+ Transporter, periplasmatic (HISCAT1pp)
   L-histidine [cytosol] <-> L-histidine [periplasm]

630. L-histidine transport via ABC system, periplasmatic (HISabcpp), EC 3.6.3.21
   ATP [cytosol] + H2O [cytosol] + L-histidine [periplasm] -> ADP [cytosol] + H+ [cytosol] + L-histidine [cytosol] + phosphate [cytosol]

631. L histidine transport in via proton symport, periplasmatic (HISt2pp)
   H+ [periplasm] + L-histidine [periplasm] -> H+ [cytosol] + L-histidine [cytosol]

632. Hesperetin 3,7-Diglucuronide diffusion extracellular to periplasm (HST_37_DIGLCtex)
   Hesperetin 3,7-Diglucuronide [extracellular space] <-> Hesperetin 3,7-Diglucuronide [periplasm]

633. Glucuronate transport in via proton symport Hesperetin 3 7-Diglucuronide, periplasmatic (HST_37_DIGLCt2pp)
   H+ [periplasm] + Hesperetin 3,7-Diglucuronide [periplasm] -> H+ [cytosol] + Hesperetin 3,7-Diglucuronide [cytosol]

634. Hesperetin 3-O-Glucuronide 7-Sulfate diffusion extracellular to periplasm (HST_3GLC_7Stex)
   Hesperetin 3-O-Glucuronide 7-Sulfate [extracellular space] <-> Hesperetin 3-O-Glucuronide 7-Sulfate [periplasm]

635. Glucuronate transport in via proton symport Hesperetin 3-O-Glucuronide 7-Sulfate, periplasmatic (HST_3GLC_7St2pp)
   H+ [periplasm] + Hesperetin 3-O-Glucuronide 7-Sulfate [periplasm] -> H+ [cytosol] + Hesperetin 3-O-Glucuronide 7-Sulfate [cytosol]

636. Hesperetin 3-O-Glucuronide (Aglycone Of Hesperidin) diffusion extracellular to periplasm (HST_3_GLCtex)
   Hesperetin 3-O-Glucuronide (Aglycone Of Hesperidin) [extracellular space] <-> Hesperetin 3-O-Glucuronide (Aglycone Of Hesperidin) [periplasm]

637. Glucuronate transport in via proton symport Hesperetin 3-O-Glucuronide (Aglycone Of Hesperidin), periplasmatic (HST_3_GLCt2pp)
   H+ [periplasm] + Hesperetin 3-O-Glucuronide (Aglycone Of Hesperidin) [periplasm] -> H+ [cytosol] + Hesperetin 3-O-Glucuronide (Aglycone Of Hesperidin) [cytosol]

638. beta-glucuronidase reaction product export Hesperetin 3-O-Glucuronide (Aglycone Of Hesperidin), periplasmatic (HST_3_GLCtepp)
   Hesperetin 3-O-Glucuronide (Aglycone Of Hesperidin) [cytosol] -> Hesperetin 3-O-Glucuronide (Aglycone Of Hesperidin) [periplasm]

639. beta-glucuronidase reaction product export Hesperetin 3-O-Sulfate, periplasmatic (HST_3_Stepp)
   Hesperetin 3-O-Sulfate [cytosol] -> Hesperetin 3-O-Sulfate [periplasm]

640. Hesperetin 3-O-Sulfate diffusion extracellular to periplasm (HST_3_Stex)
   Hesperetin 3-O-Sulfate [extracellular space] <-> Hesperetin 3-O-Sulfate [periplasm]

641. Hesperetin 7-O-Glucuronide 3-Sulfate diffusion extracellular to periplasm (HST_7GLC_3Stex)
   Hesperetin 7-O-Glucuronide 3-Sulfate [extracellular space] <-> Hesperetin 7-O-Glucuronide 3-Sulfate [periplasm]

642. Glucuronate transport in via proton symport Hesperetin 7-O-Glucuronide 3-Sulfate, periplasmatic (HST_7GLC_3St2pp)
   H+ [periplasm] + Hesperetin 7-O-Glucuronide 3-Sulfate [periplasm] -> H+ [cytosol] + Hesperetin 7-O-Glucuronide 3-Sulfate [cytosol]

643. Hesperetin 7-O-Glucuronide (Aglycone Of Hesperidin) diffusion extracellular to periplasm (HST_7_GLCtex)
   Hesperetin 7-O-Glucuronide (Aglycone Of Hesperidin) [extracellular space] <-> Hesperetin 7-O-Glucuronide (Aglycone Of Hesperidin) [periplasm]

644. Glucuronate transport in via proton symport Hesperetin 7-O-Glucuronide (Aglycone Of Hesperidin), periplasmatic (HST_7_GLCt2pp)
   H+ [periplasm] + Hesperetin 7-O-Glucuronide (Aglycone Of Hesperidin) [periplasm] -> H+ [cytosol] + Hesperetin 7-O-Glucuronide (Aglycone Of Hesperidin) [cytosol]

645. beta-glucuronidase reaction product export Hesperetin 7-O-Glucuronide (Aglycone Of Hesperidin), periplasmatic (HST_7_GLCtepp)
   Hesperetin 7-O-Glucuronide (Aglycone Of Hesperidin) [cytosol] -> Hesperetin 7-O-Glucuronide (Aglycone Of Hesperidin) [periplasm]

646. beta-glucuronidase reaction product export Hesperetin 7-O-Sulfate, periplasmatic (HST_7_Stepp)
   Hesperetin 7-O-Sulfate [cytosol] -> Hesperetin 7-O-Sulfate [periplasm]

647. Hesperetin 7-O-Sulfate diffusion extracellular to periplasm (HST_7_Stex)
   Hesperetin 7-O-Sulfate [extracellular space] <-> Hesperetin 7-O-Sulfate [periplasm]

648. beta-glucuronidase reaction product export Hesperetin, periplasmatic (HSTtepp)
   Hesperetin [cytosol] -> Hesperetin [periplasm]

649. Hesperetin diffusion extracellular to periplasm (HSTtex)
   Hesperetin [extracellular space] <-> Hesperetin [periplasm]

650. Hypoxanthine diffusion extracellular to periplasm (HXANtex)
   Hypoxanthine [extracellular space] <-> Hypoxanthine [periplasm]

651. Hypoxanthine transport irreversible, periplasmatic (HYXNtipp)
   Hypoxanthine [periplasm] -> Hypoxanthine [cytosol]

652. proton diffusion extracellular to periplasm (Htex)
   H+ [extracellular space] <-> H+ [periplasm]

653. ibuprofen acyl glucuronide diffusion extracellular to periplasm (IBUPGLUCtex)
   ibuprofen acyl glucuronide [extracellular space] <-> ibuprofen acyl glucuronide [periplasm]

654. Glucuronate transport in via proton symport ibuprofen acyl glucuronide, periplasmatic (IBUPGLUCt2pp)
   H+ [periplasm] + ibuprofen acyl glucuronide [periplasm] -> H+ [cytosol] + ibuprofen acyl glucuronide [cytosol]

655. beta-glucuronidase reaction product export ibuprofen-S, periplasmatic (IBUP_Stepp)
   ibuprofen-S [cytosol] -> ibuprofen-S [periplasm]

656. ibuprofen-S diffusion extracellular to periplasm (IBUP_Stex)
   ibuprofen-S [extracellular space] <-> ibuprofen-S [periplasm]

657. L-Idonate diffusion extracellular to periplasm (IDON_Ltex)
   L-Idonate [extracellular space] <-> L-Idonate [periplasm]

658. L-idonate transport via proton symport, reversible, periplasmatic (IDONt2rpp), EC 3.6.3
   H+ [periplasm] + L-Idonate [periplasm] <-> H+ [cytosol] + L-Idonate [cytosol]

659. L-isoleucine diffusion extracellular to periplasm (ILE_Ltex)
   L-isoleucine [extracellular space] <-> L-isoleucine [periplasm]

660. L-isoleucine transport via ABC system, periplasmatic (ILEabcpp)
   ATP [cytosol] + H2O [cytosol] + L-isoleucine [periplasm] -> ADP [cytosol] + H+ [cytosol] + L-isoleucine [cytosol] + phosphate [cytosol]

661. L-isoleucine reversible transport via proton symport, periplasmatic (ILEt2rpp)
   H+ [periplasm] + L-isoleucine [periplasm] <-> H+ [cytosol] + L-isoleucine [cytosol]

662. Indomethacin Glucuronide diffusion extracellular to periplasm (IMN_GLCtex)
   Indomethacin Glucuronide [extracellular space] <-> Indomethacin Glucuronide [periplasm]

663. Glucuronate transport in via proton symport Indomethacin Glucuronide, periplasmatic (IMN_GLCt2pp)
   H+ [periplasm] + Indomethacin Glucuronide [periplasm] -> H+ [cytosol] + Indomethacin Glucuronide [cytosol]

664. beta-glucuronidase reaction product export Indomethacin, periplasmatic (IMNtepp)
   Indomethacin [cytosol] -> Indomethacin [periplasm]

665. Indomethacin diffusion extracellular to periplasm (IMNtex)
   Indomethacin [extracellular space] <-> Indomethacin [periplasm]

666. indole-3-acetate diffusion extracellular to periplasm (IND3ACtex)
   indole-3-acetate [extracellular space] <-> indole-3-acetate [periplasm]

667. Indole-3-acetate transport in via proton symport reversible, periplasmatic (IND3ACt2rpp)
   H+ [periplasm] + indole-3-acetate [periplasm] <-> H+ [cytosol] + indole-3-acetate [cytosol]

668. Indole diffusion extracellular to periplasm (INDOLEtex)
   Indole [extracellular space] <-> Indole [periplasm]

669. Indole transport via proton symport, reversible, periplasmatic (INDOLEt2rpp)
   H+ [periplasm] + Indole [periplasm] <-> H+ [cytosol] + Indole [cytosol]

670. Inosine diffusion extracellular to periplasm (INStex)
   Inosine [extracellular space] <-> Inosine [periplasm]

671. Inosine Transport in via Proton Symport, Reversible, periplasmatic (INSt2pp)
   H+ [periplasm] + Inosine [periplasm] <-> H+ [cytosol] + Inosine [cytosol]

672. Indanyl Glucuronide M1 diffusion extracellular to periplasm (INV_M1tex)
   Indanyl Glucuronide M1 [extracellular space] <-> Indanyl Glucuronide M1 [periplasm]

673. Glucuronate transport in via proton symport Indanyl Glucuronide M1, periplasmatic (INV_M1t2pp)
   H+ [periplasm] + Indanyl Glucuronide M1 [periplasm] -> H+ [cytosol] + Indanyl Glucuronide M1 [cytosol]

674. beta-glucuronidase reaction product export Indinavir, periplasmatic (INVtepp)
   Indinavir [cytosol] -> Indinavir [periplasm]

675. Indinavir diffusion extracellular to periplasm (INVtex)
   Indinavir [extracellular space] <-> Indinavir [periplasm]

676. Isethionic acid diffusion extracellular to periplasm (ISETACtex)
   Isethionic acid [extracellular space] <-> Isethionic acid [periplasm]

677. isethionate transport via ABC system, periplasmatic (ISETACabcpp)
   ATP [cytosol] + H2O [cytosol] + Isethionic acid [periplasm] -> ADP [cytosol] + H+ [cytosol] + Isethionic acid [cytosol] + phosphate [cytosol]

678. Isoniazid diffusion extracellular to periplasm (ISNZDtex)
   Isoniazid [extracellular space] <-> Isoniazid [periplasm]

679. Isoniazid permease, periplasmatic (ISNZDppp)
   Isoniazid [periplasm] <-> Isoniazid [cytosol]

680. Isosorbide 5-Mononitrate 2-Beta-D-Glucuronide diffusion extracellular to periplasm (ISOSORBIDE_5MN_GLCtex)
   Isosorbide 5-Mononitrate 2-Beta-D-Glucuronide [extracellular space] <-> Isosorbide 5-Mononitrate 2-Beta-D-Glucuronide [periplasm]

681. Glucuronate transport in via proton symport Isosorbide 5-Mononitrate 2-Beta-D-Glucuronide, periplasmatic (ISOSORBIDE_5MN_GLCt2pp)
   H+ [periplasm] + Isosorbide 5-Mononitrate 2-Beta-D-Glucuronide [periplasm] -> H+ [cytosol] + Isosorbide 5-Mononitrate 2-Beta-D-Glucuronide [cytosol]

682. beta-glucuronidase reaction product export Isosorbide 5-Mononitrate, periplasmatic (ISOSORBIDE_5MNtepp)
   Isosorbide 5-Mononitrate [cytosol] -> Isosorbide 5-Mononitrate [periplasm]

683. Isosorbide 5-Mononitrate  diffusion extracellular to periplasm (ISOSORBIDE_5MNtex)
   Isosorbide 5-Mononitrate [extracellular space] <-> Isosorbide 5-Mononitrate [periplasm]

684. Ketoprofen Glucuronide diffusion extracellular to periplasm (KPROFEN_GLCtex)
   Ketoprofen Glucuronide [extracellular space] <-> Ketoprofen Glucuronide [periplasm]

685. Glucuronate transport in via proton symport Ketoprofen Glucuronide, periplasmatic (KPROFEN_GLCt2pp)
   H+ [periplasm] + Ketoprofen Glucuronide [periplasm] -> H+ [cytosol] + Ketoprofen Glucuronide [cytosol]

686. beta-glucuronidase reaction product export Ketoprofen (2-(3-Benzoylphenyl)Propionic Acid), periplasmatic (KPROFENtepp)
   Ketoprofen (2-(3-Benzoylphenyl)Propionic Acid) [cytosol] -> Ketoprofen (2-(3-Benzoylphenyl)Propionic Acid) [periplasm]

687. Ketoprofen (2-(3-Benzoylphenyl)Propionic Acid) diffusion extracellular to periplasm (KPROFENtex)
   Ketoprofen (2-(3-Benzoylphenyl)Propionic Acid) [extracellular space] <-> Ketoprofen (2-(3-Benzoylphenyl)Propionic Acid) [periplasm]

688. potassium diffusion extracellular to periplasm (Ktex)
   potassium [extracellular space] <-> potassium [periplasm]

689. potassium transport via uniport reversible (facilitated diffusion), periplasmatic (Kt1rpp)
   potassium [periplasm] <-> potassium [cytosol]

690. potassium proton antiporter irreversible, periplasmatic (Kt3pp)
   H+ [periplasm] + potassium [cytosol] -> H+ [cytosol] + potassium [periplasm]

691. Lactulose diffusion extracellular to periplasm (LACTLtex)
   Lactulose [extracellular space] <-> Lactulose [periplasm]

692. Lactulose transport via proton symport, periplasmatic (LACTLtpp)
   H+ [periplasm] + Lactulose [periplasm] <-> H+ [cytosol] + Lactulose [cytosol]

693. D-lactate diffusion extracellular to periplasm (LAC_Dtex)
   D-lactate [extracellular space] <-> D-lactate [periplasm]

694. D-Lactate Transport via Proton Symport, periplasmatic (D_LACt2pp)
   H+ [periplasm] + D-lactate [periplasm] <-> H+ [cytosol] + D-lactate [cytosol]

695. L-lactate diffusion extracellular to periplasm (LAC_Ltex)
   L-lactate [extracellular space] <-> L-lactate [periplasm]

696. L-Lactate Reversible Transport via Proton Symport, periplasmatic (L_LACt2rpp)
   H+ [periplasm] + L-lactate [periplasm] <-> H+ [cytosol] + L-lactate [cytosol]

697. Lactose diffusion extracellular to periplasm (LCTStex)
   Lactose [extracellular space] <-> Lactose [periplasm]

698. lactose transport via ABC system (import), periplasmatic (LCTSabcpp)
   ATP [cytosol] + H2O [cytosol] + Lactose [periplasm] -> ADP [cytosol] + H+ [cytosol] + Lactose [cytosol] + phosphate [cytosol]

699. Lactose transport via proton symport, periplasmatic (LCTStpp)
   H+ [periplasm] + Lactose [periplasm] <-> H+ [cytosol] + Lactose [cytosol]

700. L-cysteate(1-) diffusion extracellular to periplasm (LCYSTtex)
   L-cysteate(1-) [extracellular space] <-> L-cysteate(1-) [periplasm]

701. L-cysteate transport via ABC system, periplasmatic (LCYSTabcpp)
   L-cysteate(1-) [periplasm] + ATP [cytosol] + H2O [cytosol] -> L-cysteate(1-) [cytosol] + ADP [cytosol] + H+ [cytosol] + phosphate [cytosol]

702. L-leucine diffusion extracellular to periplasm (LEU_Ltex)
   L-leucine [extracellular space] <-> L-leucine [periplasm]

703. L-leucine transport via ABC system, periplasmatic (LEUabcpp)
   ATP [cytosol] + H2O [cytosol] + L-leucine [periplasm] -> ADP [cytosol] + H+ [cytosol] + L-leucine [cytosol] + phosphate [cytosol]

704. L-leucine reversible transport via proton symport, periplasmatic (LEUt2rpp)
   H+ [periplasm] + L-leucine [periplasm] <-> H+ [cytosol] + L-leucine [cytosol]

705. beta-glucuronidase reaction product export Losartan-E3174/ losartan-M6, periplasmatic (LST4EXPtepp)
   Losartan-E3174/ losartan-M6 [cytosol] -> Losartan-E3174/ losartan-M6 [periplasm]

706. Losartan-E3174/ losartan-M6 diffusion extracellular to periplasm (LST4EXPtex)
   Losartan-E3174/ losartan-M6 [extracellular space] <-> Losartan-E3174/ losartan-M6 [periplasm]

707. Losartan-N1-glucuronide diffusion extracellular to periplasm (LSTN1GLUCtex)
   Losartan-N1-glucuronide [extracellular space] <-> Losartan-N1-glucuronide [periplasm]

708. Glucuronate transport in via proton symport Losartan-N1-glucuronide, periplasmatic (LSTN1GLUCt2pp)
   H+ [periplasm] + Losartan-N1-glucuronide [periplasm] -> H+ [cytosol] + Losartan-N1-glucuronide [cytosol]

709. Losartan-M4 (glucuronide derivative) diffusion extracellular to periplasm (LSTNM4tex)
   Losartan-M4 (glucuronide derivative) [extracellular space] <-> Losartan-M4 (glucuronide derivative) [periplasm]

710. Glucuronate transport in via proton symport Losartan-M4 (glucuronide derivative), periplasmatic (LSTNM4t2pp)
   H+ [periplasm] + Losartan-M4 (glucuronide derivative) [periplasm] -> H+ [cytosol] + Losartan-M4 (glucuronide derivative) [cytosol]

711. Losartan-N2-glucuronide / Losartan-M7 diffusion extracellular to periplasm (LSTNM7tex)
   Losartan-N2-glucuronide / Losartan-M7 [extracellular space] <-> Losartan-N2-glucuronide / Losartan-M7 [periplasm]

712. Glucuronate transport in via proton symport Losartan-N2-glucuronide / Losartan-M7, periplasmatic (LSTNM7t2pp)
   H+ [periplasm] + Losartan-N2-glucuronide / Losartan-M7 [periplasm] -> H+ [cytosol] + Losartan-N2-glucuronide / Losartan-M7 [cytosol]

713. beta-glucuronidase reaction product export Losartan, periplasmatic (LSTNtepp)
   Losartan [cytosol] -> Losartan [periplasm]

714. Losartan diffusion extracellular to periplasm (LSTNtex)
   Losartan [extracellular space] <-> Losartan [periplasm]

715. Maltohexaose diffusion extracellular to periplasm (MALTHXtex)
   Maltohexaose [extracellular space] <-> Maltohexaose [periplasm]

716. maltohexaose transport via ABC system, periplasmatic (MALTHXabcpp)
   ATP [cytosol] + H2O [cytosol] + Maltohexaose [periplasm] -> ADP [cytosol] + H+ [cytosol] + Maltohexaose [cytosol] + phosphate [cytosol]

717. maltotriose diffusion extracellular to periplasm (MALTTRtex)
   maltotriose [extracellular space] <-> maltotriose [periplasm]

718. Maltotriose transport via ABC system, periplasmatic (MALTTRabcpp), EC 3.6.3
   ATP [cytosol] + H2O [cytosol] + maltotriose [periplasm] -> ADP [cytosol] + H+ [cytosol] + maltotriose [cytosol] + phosphate [cytosol]

719. Maltose diffusion extracellular to periplasm (MALTtex)
   Maltose [extracellular space] <-> Maltose [periplasm]

720. maltose transport via ABC system, periplasmatic (MALTabcpp), EC 3.6.3.19
   ATP [cytosol] + H2O [cytosol] + Maltose [periplasm] -> ADP [cytosol] + H+ [cytosol] + Maltose [cytosol] + phosphate [cytosol]

721. maltose transport via PEP:Pyr PTS, periplasmatic (MALTptspp)
   Maltose [periplasm] + Phosphoenolpyruvate [cytosol] -> Maltose 6-phosphate [cytosol] + Pyruvate [cytosol]

722. (S)-malate(2-) diffusion extracellular to periplasm (MAL_Ltex)
   L-malate [extracellular space] <-> L-malate [periplasm]

723. Malate transport via proton symport (2 H), periplasmatic (MALt2_2pp)
   2 H+ [periplasm] + L-malate [periplasm] -> 2 H+ [cytosol] + L-malate [cytosol]

724. D-Mannose 6-phosphate diffusion extracellular to periplasm (MAN6Ptex)
   D-Mannose 6-phosphate [extracellular space] <-> D-Mannose 6-phosphate [periplasm]

725. Mannose-6-phosphate transport via phosphate antiport, periplasmatic (MAN6Pt6_2pp)
   D-Mannose 6-phosphate [periplasm] + 2 phosphate [cytosol] -> D-Mannose 6-phosphate [cytosol] + 2 phosphate [periplasm]

726. mannotriose (beta-1,4) diffusion extracellular to periplasm (MANTRtex)
   mannotriose (beta-1,4) [extracellular space] <-> mannotriose (beta-1,4) [periplasm]

727. mannotriose transport via ABC transporter, periplasmatic (MANTRabcpp)
   ATP [cytosol] + H2O [cytosol] + mannotriose (beta-1,4) [periplasm] -> ADP [cytosol] + H+ [cytosol] + mannotriose (beta-1,4) [cytosol] + phosphate [cytosol]

728. D-Mannose diffusion extracellular to periplasm (MANtex)
   D-Mannose [extracellular space] <-> D-Mannose [periplasm]

729. mannose transport via ABC transporter, periplasmatic (MANabcpp)
   ATP [cytosol] + H2O [cytosol] + D-Mannose [periplasm] -> ADP [cytosol] + H+ [cytosol] + D-Mannose [cytosol] + phosphate [cytosol]

730. D-mannose transport via PEP:Pyr PTS, periplasmatic (MANptspp)
   D-Mannose [periplasm] + Phosphoenolpyruvate [cytosol] -> D-Mannose 6-phosphate [cytosol] + Pyruvate [cytosol]

731. Midazolam-Glucuronide diffusion extracellular to periplasm (MDZGLCtex)
   Midazolam-Glucuronide [extracellular space] <-> Midazolam-Glucuronide [periplasm]

732. Glucuronate transport in via proton symport Midazolam-glucuronide, periplasmatic (MDZGLCt2pp)
   H+ [periplasm] + Midazolam-Glucuronide [periplasm] -> H+ [cytosol] + Midazolam-Glucuronide [cytosol]

733. Midazolam Glucuronide diffusion extracellular to periplasm (MDZ_GLCtex)
   Midazolam Glucuronide [extracellular space] <-> Midazolam Glucuronide [periplasm]

734. Glucuronate transport in via proton symport Midazolam Glucuronide, periplasmatic (MDZ_GLCt2pp)
   H+ [periplasm] + Midazolam Glucuronide [periplasm] -> H+ [cytosol] + Midazolam Glucuronide [cytosol]

735. beta-glucuronidase reaction product export Midazolam, periplasmatic (MDZtepp)
   Midazolam [cytosol] -> Midazolam [periplasm]

736. Midazolam diffusion extracellular to periplasm (MDZtex)
   Midazolam [extracellular space] <-> Midazolam [periplasm]

737. Melibiose diffusion extracellular to periplasm (MELIBtex)
   Melibiose [extracellular space] <-> Melibiose [periplasm]

738. Melibiose transport in via symport, reversible, periplasmatic (MELIBt2rpp)
   H+ [periplasm] + Melibiose [periplasm] <-> H+ [cytosol] + Melibiose [cytosol]

739. methanol diffusion extracellular to periplasm (MEOHtex)
   methanol [extracellular space] <-> methanol [periplasm]

740. Methanol Diffusion, periplasmatic (MEOHt2pp)
   methanol [periplasm] <-> methanol [cytosol]

741. L-methionyl-L-alanine diffusion extracellular to periplasm (METALAtex)
   L-methionyl-L-alanine [extracellular space] <-> L-methionyl-L-alanine [periplasm]

742. L-methionyl-L-alanine transport via ABC system, periplasmatic (METALAabcpp)
   ATP [cytosol] + H2O [cytosol] + L-methionyl-L-alanine [periplasm] -> ADP [cytosol] + H+ [cytosol] + L-methionyl-L-alanine [cytosol] + phosphate [cytosol]

743. L-methionine-R-sulfoxide diffusion extracellular to periplasm (METSOX_R_Ltex)
   L-methionine-R-sulfoxide [extracellular space] <-> L-methionine-R-sulfoxide [periplasm]

744. L-methionine R-oxide transport via ABC system, periplasmatic (METSOX2abcpp)
   ATP [cytosol] + H2O [cytosol] + L-methionine-R-sulfoxide [periplasm] -> ADP [cytosol] + H+ [cytosol] + L-methionine-R-sulfoxide [cytosol] + phosphate [cytosol]

745. L-Methionine Sulfoxide diffusion extracellular to periplasm (METSOX_S_Ltex)
   L-Methionine Sulfoxide [extracellular space] <-> L-Methionine Sulfoxide [periplasm]

746. L-methionine S-oxide transport via ABC system, periplasmatic (METSOX1abcpp)
   ATP [cytosol] + H2O [cytosol] + L-Methionine Sulfoxide [periplasm] -> ADP [cytosol] + H+ [cytosol] + L-Methionine Sulfoxide [cytosol] + phosphate [cytosol]

747. D-Methionine diffusion extracellular to periplasm (MET_Dtex)
   D-Methionine [extracellular space] <-> D-Methionine [periplasm]

748. D-methionine transport via ABC system, periplasmatic (METDabcpp)
   ATP [cytosol] + H2O [cytosol] + D-Methionine [periplasm] -> ADP [cytosol] + H+ [cytosol] + D-Methionine [cytosol] + phosphate [cytosol]

749. L-methionine diffusion extracellular to periplasm (MET_Ltex)
   L-methionine [extracellular space] <-> L-methionine [periplasm]

750. magnesium diffusion extracellular to periplasm (MG2tex)
   magnesium [extracellular space] <-> magnesium [periplasm]

751. magnesium transport via ABC system, periplasmatic (MG2abcpp)
   ATP [cytosol] + H2O [cytosol] + magnesium [periplasm] -> ADP [cytosol] + H+ [cytosol] + magnesium [cytosol] + phosphate [cytosol]

752. magnesium transport in/out via permease (no H+), periplasmatic (MGt5pp)
   magnesium [cytosol] <-> magnesium [periplasm]

753. Misonidazole Glucuronide diffusion extracellular to periplasm (MISO_GLCtex)
   Misonidazole Glucuronide [extracellular space] <-> Misonidazole Glucuronide [periplasm]

754. Glucuronate transport in via proton symport Misonidazole Glucuronide, periplasmatic (MISO_GLCt2pp)
   H+ [periplasm] + Misonidazole Glucuronide [periplasm] -> H+ [cytosol] + Misonidazole Glucuronide [cytosol]

755. beta-glucuronidase reaction product export Misonidazole, periplasmatic (MISOtepp)
   Misonidazole [cytosol] -> Misonidazole [periplasm]

756. Misonidazole diffusion extracellular to periplasm (MISOtex)
   Misonidazole [extracellular space] <-> Misonidazole [periplasm]

757. Menaquinone Secretion/ Uptake (Menaquinone 8), periplasmatic (MK8tpp)
   Menaquinone 8 [cytosol] <-> Menaquinone 8 [periplasm]

758. Menaquinone 8 diffusion extracellular to periplasm (MQN8tex)
   Menaquinone 8 [extracellular space] <-> Menaquinone 8 [periplasm]

759. Mn2+ diffusion extracellular to periplasm (MN2tex)
   Mn2+ [extracellular space] <-> Mn2+ [periplasm]

760. manganese transport in via proton symport, periplasmatic (MNt2pp)
   H+ [periplasm] + Mn2+ [periplasm] -> H+ [cytosol] + Mn2+ [cytosol]

761. D-Mannitol diffusion extracellular to periplasm (MNLtex)
   D-Mannitol [extracellular space] <-> D-Mannitol [periplasm]